A KEGG organism pathway
Organism: Legionella pneumophila Lens (serogroup 1) (Prokaryotes > Bacteria > other Gammaproteobacteria > Legionella)
The steps and any description are KEGG's general ones. This genome's genes are matched to them by orthology.

Reactions
- L-Kynurenine => 3-Hydroxy-L-kynurenine. L-Kynurenine + Oxygen + NADPH + H+ <=> 3-Hydroxy-L-kynurenine + NADP+ + H2O (R01960, EC 1.14.13.9). Catalysed by kynurenine 3-monooxygenase: lpl0923.
- 3-Hydroxyanthranilate => Cinnavalininate. 2 3-Hydroxyanthranilate + 4 Oxygen <=> Cinnavalininate + 2 Superoxide + 2 Hydrogen peroxide + 2 H+ (R02670, EC 1.11.1.21). Catalysed by catalase-peroxidase: katG (lpl0250), katB (lpl2313).
- (Indol-3-yl)acetamide => Indole-3-acetate. (Indol-3-yl)acetamide + H2O <=> Indole-3-acetate + Ammonia (R03096, EC 3.5.1.4). Catalysed by amidase: lpl2764, lpl2277.
- 2-Oxoadipate => Glutaryl-CoA. 2-Oxoadipate + CoA + NAD+ <=> Glutaryl-CoA + CO2 + NADH + H+ (R01933, EC 1.2.1.-). Catalysed by dihydrolipoyl dehydrogenase: lpd (lpl1524); 2-oxoglutarate dehydrogenase E2 component (dihydrolipoamide succinyltransferase): sucB (lpl0579).
- Glutaryl-CoA => Crotonoyl-CoA. Glutaryl-CoA + Electron-transferring flavoprotein <=> Crotonoyl-CoA + Reduced electron-transferring flavoprotein + CO2 (R02488, EC 1.3.8.6). Catalysed by glutaryl-CoA dehydrogenase: gcdH (lpl2502).
- Crotonoyl-CoA => (S)-3-Hydroxybutanoyl-CoA. (S)-3-Hydroxybutanoyl-CoA <=> Crotonoyl-CoA + H2O (R03026, EC 4.2.1.17). Catalysed by 3-hydroxyacyl-CoA dehydrogenase / enoyl-CoA hydratase / 3-hydroxybutyryl-CoA epimerase: lpl1429.
- (S)-3-Hydroxybutanoyl-CoA => Acetoacetyl-CoA. (S)-3-Hydroxybutanoyl-CoA + NAD+ <=> Acetoacetyl-CoA + NADH + H+ (R01975, EC 1.1.1.35). Catalysed by 3-hydroxyacyl-CoA dehydrogenase / enoyl-CoA hydratase / 3-hydroxybutyryl-CoA epimerase: lpl1429.
- Acetoacetyl-CoA => Acetyl-CoA. 2 Acetyl-CoA <=> CoA + Acetoacetyl-CoA (R00238, EC 2.3.1.9). Catalysed by acetyl-CoA C-acetyltransferase: lpl1789, lpl1428.

The pathway described above: Tryptophan metabolism - Legionella pneumophila Lens (serogroup 1)
KEGG pathway lpf00380
Class: Metabolism > Amino acid metabolism
